AGORA2 Escherichia coli KTE240: Fatty acid oxidation
Organism: Escherichia coli KTE240
21 reactions and 22 genes.

1. acetyl-CoA C-acyltransferase (butanoyl-CoA) (r), EC 2.3.1.16
   Acetyl-CoA + Butanoyl-CoA <-> 3-Oxohexanoyl-CoA + CoA  (cytosol)
   Genes: (A19A_RS10475 or A19A_RS02860 or WP_000531977.1 or WP_000438747.1) or (A19A_RS02860 or A19A_RS10475 or A19A_RS11035 or WP_000786536.1 or WP_000656017.1 or A19A_RS08140)

2. acetyl-CoA C-acyltransferase (hexanoyl-CoA) (r), EC 2.3.1.16
   Acetyl-CoA + Hexanoyl-CoA (n-C6:0CoA) <-> 3-Oxooctanoyl-CoA + CoA  (cytosol)
   Genes: A19A_RS10475 or WP_000531977.1 or WP_000438747.1 or A19A_RS02860

3. acetyl-CoA C-acyltransferase (octanoyl-CoA) (r), EC 2.3.1.16
   Acetyl-CoA + Octanoyl-CoA (n-C8:0CoA) <-> 3-Oxodecanoyl-CoA + CoA  (cytosol)
   Genes: A19A_RS02860 or WP_000438747.1 or WP_000531977.1 or A19A_RS10475

4. acetyl-CoA C-acyltransferase (decanoyl-CoA) (r), EC 2.3.1.16
   Acetyl-CoA + Decanoyl-CoA (n-C10:0CoA) <-> 3-Oxododecanoyl-CoA + CoA  (cytosol)
   Genes: A19A_RS02860 or WP_000438747.1 or WP_000531977.1 or A19A_RS10475

5. acetyl-CoA C-acyltransferase (dodecanoyl-CoA) (r), EC 2.3.1.16
   Acetyl-CoA + Dodecanoyl-CoA (n-C12:0CoA) <-> 3-Oxotetradecanoyl-CoA + CoA  (cytosol)
   Genes: A19A_RS10475 or WP_000531977.1 or WP_000438747.1 or A19A_RS02860

6. acetyl-CoA C-acyltransferase (tetradecanoyl-CoA) (r), EC 2.3.1.16
   Acetyl-CoA + Tetradecanoyl-CoA (n-C14:0CoA) <-> 3-oxopalmitoyl-CoA(4-) + CoA  (cytosol)
   Genes: A19A_RS10475 or A19A_RS02860 or WP_000438747.1 or WP_000531977.1

7. O-Acylcarnitine acylhydrolase
   H2O + O-Acylcarnitine <-> R total + L-Carnitine + H+  (cytosol)
   Genes: WP_000815414.1 or A19A_RS17360

8. crotonobetainyl-CoA: carnitine CoA transferase, EC 2.8.3.21
   L-Carnitine + crotonobetainyl-CoA <-> L-Carnitinyl-CoA + crotonobetaine  (cytosol)
   Genes: A19A_RS20590

9. Butyrobetainyl-CoA conversion to crotonobetainyl-CoA
   gamma-butyrobetainyl-CoA + NAD+ <-> crotonobetainyl-CoA + H+ + NADH  (cytosol)

10. Acylcoa Hydrolase, Cis, Cis-11, 14-Eicosadienoyl Coenzyme A
   cis,cis-11,14-eicosadienoyl-CoA + H2O -> CoA + Cis,Cis-11,14-Eicosadienoic Acid + H+  (cytosol)
   Genes: A19A_RS11385 or A19A_RS19070

11. (13Z,16Z)-Docosadi-13,16-enoyl-CoA hydrolase
   (13Z,16Z)-Docosadi-13,16-enoyl-CoA + H2O <-> CoA + 13,16-Docosadienoic acid + 2 H+  (cytosol)
   Genes: A19A_RS11385 or A19A_RS19070

12. fatty-acyl-ACP hydrolase, EC 3.1.2.21
   H2O + Octanoyl-ACP (n-C8:0ACP) -> acyl carrier protein + H+ + octanoate (n-C8:0)  (cytosol)
   Genes: A19A_RS19070 or A19A_RS11385

13. Acetyl Coenzyme A Acp Transacylase, EC 2.3.1.38
   acyl carrier protein + Acetyl-CoA <-> Acetyl-ACP + CoA  (cytosol)
   Genes: A19A_RS15840 and A19A_RS15860

14. fatty-acyl-ACP hydrolase
   Decanoyl-ACP (n-C10:0ACP) + H2O <-> acyl carrier protein + caprate + H+  (cytosol)
   Genes: A19A_RS19070 or A19A_RS11385

15. Malonyl Coenzyme A-Acp Transacylase, EC 2.3.1.85
   acyl carrier protein + Malonyl-CoA <-> CoA + Malonyl-[acyl-carrier protein]  (cytosol)
   Genes: A19A_RS15855

16. (3S)-3-Hydroxyacyl-CoA:NAD+ oxidoreductase
   (S)-3-Hydroxyacyl-CoA + NAD+ <-> 3-Oxoacyl-CoA + H+ + NADH  (cytosol)
   Genes: A19A_RS02855 or A19A_RS10480

17. Palmitoyl Coenzyme A Hydrolase, EC 3.1.2.2
   clupanodonyl CoA + H2O -> clupanodonic acid + CoA + H+  (cytosol)
   Genes: A19A_RS11385 or A19A_RS19070

18. Palmitoyl Coenzyme A Hydrolase, EC 3.1.2.2
   11Z,14Z,17Z-Eicosatrienoyl Coenzyme A + H2O -> 11,14,17-Eicosatrienoic acid + CoA + H+  (cytosol)
   Genes: A19A_RS11385 or A19A_RS19070

19. Palmitoyl Coenzyme A Hydrolase, EC 3.1.2.2
   adrenyl coenzyme A + H2O -> adrenic acid + CoA + H+  (cytosol)
   Genes: A19A_RS11385 or A19A_RS19070

20. Palmitoyl-CoA:retinol O-acyltransferase
   O2 + Palmitoyl-CoA (n-C16:0CoA) + All-trans-Retinol -> Retinyl Palmitate + CoA + H2O  (cytosol)
   Genes: WP_000086709.1 or A19A_RS10690 or WP_000584522.1

21. (5-Glutamyl)-Peptide:Amino-Acid 5-Glutamyltransferase Arachidonic Acid Metabolism, EC 3.4.19.14
   H2O + leukotriene C4(2-) <-> L-glutamate + Leukotriene D4  (cytosol)
   Genes: WP_000513798.1

Genes: A19A_RS10475, A19A_RS02860, WP_000531977.1, WP_000438747.1, A19A_RS11035, WP_000786536.1, WP_000656017.1, A19A_RS08140, WP_000815414.1, A19A_RS17360, A19A_RS15840, A19A_RS15860, A19A_RS11385, A19A_RS19070, A19A_RS20590, A19A_RS02855, A19A_RS10480, A19A_RS15855, WP_000086709.1, A19A_RS10690, WP_000584522.1, WP_000513798.1